Aminosugar metabolism in Mycobacterium abscessus 5S 0708
Subsystem of AGORA2 Mycobacterium abscessus 5S 0708, a genome-scale metabolic model of Mycobacterium abscessus 5S 0708, version 2.01. It holds 10 reactions and 10 genes.
Reactions are grouped by the subsystem they have in other AGORA2 strains.

- N-acetyl-D-glucosamine 6-phosphate(2-) + H2O → Acetate + D-Glucosamine 6-phosphate in the cytoplasm. N-Acetylglucosamine-6-Phosphate Deacetylase (EC 3.5.1.25), encoded by HJ89_RS25000. Rhea 22939; KEGG R02059; MetaNetX MNXR95528.
- D-Glucosamine 6-phosphate + H2O → D-Fructose 6-phosphate + Ammonium in the cytoplasm. Glucosamine-6-Phosphate Deaminase (EC 3.5.99.6), encoded by HJ89_RS24995. Rhea 12175; KEGG R00765; MetaNetX MNXR99905.
- D-Fructose 6-phosphate + L-glutamine → D-Glucosamine 6-phosphate + L-glutamate in the cytoplasm. Glutamine-Fructose-6-Phosphate Transaminase (EC 2.6.1.16), encoded by 1001730.3.2977.peg. MetaNetX MNXR100107.
- N,N-diacetylchitobiose + H2O ⇌ 2 N-acetyl-D-glucosamine in the cytoplasm. Hexosaminidase (EC 3.2.1.52), encoded by HJ89_RS07235. MetaNetX MNXR5635.
- N-Acetyl-D-glucosamine 1-phosphate + H+ + UTP → Diphosphate + UDP-N-acetyl-alpha-D-glucosamine(2-) in the cytoplasm. UDP-N-Acetylglucosamine Diphosphorylase (EC 2.7.7.23), encoded by 1001730.3.2109_5_4.peg. MetaNetX MNXR105033.
- UDP-N-acetyl-alpha-D-glucosamine(2-) ⇌ UDP-N-acetyl-D-mannosamine in the cytoplasm. UDP-N-acetylglucosamine 2-epimerase (EC 5.1.3.14), no gene assigned. MetaNetX MNXR55976.
- UDP-N-acetyl-D-mannosamine + Undecaprenyl diphospho N-acetyl-glucosamine ⇌ N-Acetyl-beta-D-mannosaminyl-1,4-N-acetyl-D- glucosaminyldiphosphoundecaprenol + H+ + UDP in the cytoplasm. beta-1,4-N-acetylmannosaminyltransferase (EC 2.4.1.187), no gene assigned. MetaNetX MNXR71097.
- UDP-N-acetyl-alpha-D-glucosamine(2-) ⇌ UDP-N-acetyl-D-galactosamine(2-) in the cytoplasm. UDP-N-Acetylglucosamine 4-Epimerase (EC 5.1.3.7), encoded by HJ89_RS09300 or HJ89_RS24485 or HJ89_RS21595. MetaNetX MNXR55978.
- Phosphoenolpyruvate + UDP-N-acetyl-alpha-D-glucosamine(2-) ⇌ phosphate + UDP-N-acetyl-3-O-(1-carboxyvinyl)-D-glucosamine in the cytoplasm. UDP-N-acetylglucosamine 1-carboxyvinyltransferase (EC 2.5.1.7), encoded by HJ89_RS21075. MetaNetX MNXR55980.
- UDP-D-galactose(2-) → UDP-D-galacto-1,4-furanose in the cytoplasm. UDPgalactopyranose mutase (EC 5.4.99.9), encoded by HJ89_RS04280. MetaNetX MNXR55999.

Genes: HJ89_RS25000, HJ89_RS07235, HJ89_RS24995, 1001730.3.2977.peg, HJ89_RS09300, HJ89_RS24485, HJ89_RS21595, HJ89_RS21075, 1001730.3.2109_5_4.peg, HJ89_RS04280